Pathway: Protein export - Aggregatibacter actinomycetemcomitans NUM4039
KEGG pathway aacn03060
Organism: Aggregatibacter actinomycetemcomitans NUM4039 (Prokaryotes > Bacteria > other Gammaproteobacteria > Aggregatibacter)
Derived from the reference map by orthology, which does not show that the pathway is active here.
Class: Genetic Information Processing > Folding, sorting and degradation

Genes
- AANUM_0460: preprotein translocase subunit SecY [K03076]
- AANUM_0537: preprotein translocase subunit SecE [K03073]
- secG (AANUM_0967): preprotein translocase [K03075]
- AANUM_1373: export membrane protein SecD [K03072]
- AANUM_1372: protein-export membrane protein SecF [K03074]
- AANUM_1374: preprotein translocase subunit YajC [K03210]
- AANUM_2363: membrane protein insertase, YidC/Oxa1 family domain protein [K03217]
- AANUM_0837: Preprotein translocase subunit SecA [K03070; EC 7.4.2.8]
- AANUM_0373: preprotein translocase subunit SecB [K03071]
- AANUM_0859: signal recognition particle protein [K03106; EC 3.6.5.4]
- AANUM_0194: cell division protein FtsY [K03110]
- AANUM_0445: twin-arginine translocation protein, TatA/E family subunit [K03116]
- AANUM_0446: sec-independent translocase [K03117]
- AANUM_0447: twin arginine-targeting protein translocase TatC [K03118]
- AANUM_2359: signal peptidase I [K03100; EC 3.4.21.89]
- AANUM_0101: signal peptidase II [K03101; EC 3.4.23.36]
